Vitamin B2 metabolism in Staphylococcus aureus M1193
Subsystem of AGORA2 Staphylococcus aureus M1193, a genome-scale metabolic model of Staphylococcus aureus M1193, version 2.01. It holds 14 reactions and 13 genes.

- D-ribulose 5-phosphate(2-) => 3,4-dihydroxy-2-butanone 4-phosphate + Formate + H+ in the cytosol. 3,4-Dihydroxy-2-butanone-4-phosphate synthase (EC 4.1.99.12), encoded by 1303784.3.2546_6.peg.
- 4-(1-D-Ribitylamino)-5-aminouracil + 3,4-dihydroxy-2-butanone 4-phosphate => 6,7-Dimethyl-8-(1-D-ribityl)lumazine + 2 H2O + phosphate in the cytosol. riboflavin synthase (EC 2.5.1.9), encoded by 1303784.3.2545_8.peg.
- 2 6,7-Dimethyl-8-(1-D-ribityl)lumazine => 4-(1-D-Ribitylamino)-5-aminouracil + Riboflavin in the cytosol. riboflavin synthase (EC 2.5.1.9), encoded by 1303784.3.2547_10.peg.
- ATP + Riboflavin => ADP + FMN + H+ in the cytosol. Riboflavin Kinase (EC 2.7.1.26), encoded by 1303784.3.2055_17_19.peg.
- ATP + FMN + H+ => FAD + Diphosphate in the cytosol. FMN Adenylyltransferase (EC 2.7.7.2), encoded by 1303784.3.2055_17_19.peg.
- FMN + H+ + NADH => Reduced FMN + NAD+ in the cytosol. FMN reductase (EC 1.5.1.29), encoded by I893_RS09820.
- 2,5-Diamino-6-(ribosylamino)-4-(3H)-pyrimidinone 5-phosphate + H2O + H+ => 5-Amino-6-(5-phosphoribosylamino)uracil + Ammonium in the cytosol. diaminohydroxyphosphoribosylaminopryrimidine deaminase (25drapp) (EC 3.5.4.26), encoded by 1303784.3.2548_2_5.peg.
- 5-Amino-6-(5-phosphoribosylamino)uracil + H+ + NADPH => 5-Amino-6-(5-phosphoribitylamino)uracil + NADP+ in the cytosol. 5-amino-6-(5-phosphoribosylamino)uracil reductase (EC 1.1.1.193), encoded by 1303784.3.2548_2_5.peg.
- 5-Amino-6-(5-phosphoribitylamino)uracil + H2O => 4-(1-D-Ribitylamino)-5-aminouracil + phosphate in the cytosol. pyrimidine phosphatase (EC 3.1.3.-), encoded by 1303784.3.1752.peg.
- 4 Fe2+ + 4 H+ + O2 => 4 Fe3+ + 2 H2O in the cytosol. Ferroxidase (EC 1.16.3.1), encoded by I893_RS05390.
- GTP + 3 H2O => 2,5-Diamino-6-hydroxy-4-(5-phosphoribosylamino)-pyrimidine + Formate + 2 H+ + Diphosphate in the cytosol. GTP cyclohydrolase II (EC 3.5.4.25), encoded by 1303784.3.2546_6.peg.
- 2,5-Diamino-6-hydroxy-4-(5-phosphoribosylamino)-pyrimidine + H2O + H+ => 5-Amino-6-(5-phosphoribosylamino)uracil + Ammonium in the cytosol. diaminohydroxyphosphoribosylaminopyrimidine deaminase (EC 3.5.4.26), encoded by I893_RS16685 and I893_RS16685.
- ATP + GTP => AMP + Guanosine 3-diphosphate 5-triphosphate + H+ in the cytosol. GTP diphosphokinase (EC 2.7.6.5), encoded by I893_RS16040 or (I893_RS07190 or I893_RS12940).
- H2O + NMN => phosphate + N-Ribosylnicotinamide in the cytosol. 5-Nucleotidase (dTMP) (EC 3.1.3.35, 3.1.3.5, 3.1.3.89), encoded by I893_RS08330.

Genes: 1303784.3.2548_2_5.peg, 1303784.3.2546_6.peg, I893_RS16685, I893_RS05390, 1303784.3.2055_17_19.peg, I893_RS09820, I893_RS16040, I893_RS07190, I893_RS12940, I893_RS08330, 1303784.3.1752.peg, 1303784.3.2545_8.peg, 1303784.3.2547_10.peg